Murein Recycling in an organism or community that the file does not name
Subsystem of SRR9275126.asm1 (Gibbons-Lab/2021_microbiome_course_data), a genome-scale metabolic model of an organism or community that the file does not name. It holds 34 reactions and 18 genes.
The model file names no subsystems; reactions are grouped by the subsystem or pathway that their identifiers have in BiGG, VMH, KEGG or MetaCyc, so a group may be only a fragment of its pathway.

- D-Alanyl-D-alanine + H2O -> 2 D-Alanine in the cytosol. D-alanine-D-alanine dipeptidase (EC 3.4.13.22), encoded by k141_54_89.
- L-alanine-D-glutamate <-> L-alanine-L-glutamate in the cytosol. L-alanyl-gamma-glutamate epimerase (EC 5.1.1.20), no gene assigned.
- L-alanine-L-glutamate + H2O -> L-Alanine + L-Glutamate in the cytosol. L-alanyl-gamma-L-glutamate peptidase (EC 3.4.13.18), encoded by k141_26_35 or k141_28_45.
- H2O + Two disacharide linked murein units, pentapeptide crosslinked tetrapeptide (A2pm->D-ala) (middle of chain) -> Two linked disacharide pentapeptide and tetrapeptide murein units (uncrosslinked, middle of chain) in the periplasm. Murein D,D-endopeptidase (murein5px4p) (periplasm), encoded by k141_122_138 or k141_19_51 or k141_28_25.
- H2O + Three disacharide linked murein units (tetrapeptide crosslinked tetrapeptide (A2pm->D-ala) & tetrapeptide corsslinked tetrapeptide (A2pm->D-ala)) (middle of chain) -> Three disacharide linked murein units (tetrapeptide crosslinked tetrapeptide (A2pm->D-ala), one uncrosslinked tetrapaptide) (middle of chain) in the periplasm. Murein D,D-endopeptidase (murein4px4px4p) (periplasm), encoded by k141_122_138 or k141_19_51 or k141_28_25.
- Three disacharide linked murein units (tetrapeptide crosslinked tetrapeptide (A2pm->D-ala), one uncrosslinked tetrapaptide) (middle of chain) -> N-Acetyl-D-glucosamine(anhydrous)N-Acetylmuramyl-tetrapeptide + Two disacharide linked murein units, tetrapeptide corsslinked tetrapeptide (A2pm->D-ala) (middle of chain) in the periplasm. Murein lytic transglycosylase (murein4px4p4p) (periplasm), encoded by k141_126_24 or k141_28_28 or k141_29_161.
- N-Acetyl-D-glucosamine(anhydrous)N-Acetylmuramyl-tetrapeptide + H2O -> L-alanine-D-glutamate-meso-2,6-diaminoheptanedioate-D-alanine + N-Acetyl-D-glucosamine(anhydrous)N-Acetylmuramic acid in the periplasm. N-Acetyl-D-glucosamine(anhydrous)N-Acetylmuramyl-tetrapeptide amidase (periplasm), encoded by k141_25_18.
- L-alanine-D-glutamate-meso-2,6-diaminoheptanedioate-D-alanine + H2O -> L-alanine-D-glutamate-meso-2,6-diaminoheptanedioate + D-Alanine in the periplasm. Tetrapeptide L,D-carboxypeptidase (periplasm), encoded by k141_122_138.
- N-Acetyl-D-glucosamine(anhydrous)N-Acetylmuramic acid [periplasm] + H+ [periplasm] -> N-Acetyl-D-glucosamine(anhydrous)N-Acetylmuramic acid [cytosol] + H+ [cytosol]. GlcNAc-anhMurNAc transport in via proton symport (periplasm), encoded by k141_111_80.
- N-Acetyl-D-glucosamine(anhydrous)N-Acetylmuramic acid + H2O -> N-Acetyl-D-glucosamine + 1,6-anhydrous-N-Acetylmuramate in the cytosol. N-Acetyl-D-glucosamine(anhydrous)N-Acetylmuramyl beta -1,4-N-acetylglucosaminidase, encoded by k141_24_21 or k141_62_119.
- N-Acetyl-D-glucosamine + ATP -> N-Acetyl-D-glucosamine 6-phosphate + ADP + H+ in the cytosol. N-acetylglucosamine kinase (EC 2.7.1.59), no gene assigned.
- 1,6-anhydrous-N-Acetylmuramate + ATP + H2O -> N-acetylmuramate 6-phosphate + ADP + H+ in the cytosol. 1,6-anhydrous-N-Acetylmuramate kinase, no gene assigned.
- N-Acetyl-D-glucosamine(anhydrous)N-Acetylmuramyl-tetrapeptide + H2O -> D-Alanine + N-Acetyl-D-glucosamine(anhydrous)N-Acetylmuramyl-tripeptide in the periplasm. N-Acetyl-D-glucosamine(anhydrous)N-Acetylmuramyl-tetrapeptide L,D-carboxypeptidase (periplasmic), encoded by k141_122_138.
- N-Acetyl-D-glucosamine(anhydrous)N-Acetylmuramyl-tripeptide + H2O -> L-alanine-D-glutamate-meso-2,6-diaminoheptanedioate + N-Acetyl-D-glucosamine(anhydrous)N-Acetylmuramic acid in the periplasm. N-Acetyl-D-glucosamine(anhydrous)N-Acetylmuramyl-tripeptide amidase (periplasm), encoded by k141_25_18.
- N-Acetyl-D-glucosamine(anhydrous)N-Acetylmuramyl-tripeptide [periplasm] + H+ [periplasm] -> N-Acetyl-D-glucosamine(anhydrous)N-Acetylmuramyl-tripeptide [cytosol] + H+ [cytosol]. GlcNAc-anhMurNAc tripeptide transport in via proton symport (periplasm), encoded by k141_111_80.
- N-Acetyl-D-glucosamine(anhydrous)N-Acetylmuramyl-tripeptide + H2O -> L-alanine-D-glutamate-meso-2,6-diaminoheptanedioate + N-Acetyl-D-glucosamine(anhydrous)N-Acetylmuramic acid in the cytosol. N-Acetyl-D-glucosamine(anhydrous)N-Acetylmuramyl-tripeptide amidase, encoded by k141_25_18.
- L-alanine-D-glutamate-meso-2,6-diaminoheptanedioate + ATP + UDP-N-acetylmuramate -> ADP + H+ + Phosphate + UDP-N-acetylmuramoyl-L-alanyl-D-gamma-glutamyl-meso-2,6-diaminopimelate in the cytosol. UDP-N-acetylmuramate:L-alanyl-gamma-D-glutamyl-meso-diaminopimelate ligase, encoded by k141_111_267.
- N-Acetyl-D-glucosamine(anhydrous)N-Acetylmuramyl-tripeptide + H2O -> N-Acetyl-D-glucosamine + 1,6-anhydrous-N-Acetylmuramyl-tripeptide in the cytosol. N-Acetyl-D-glucosamine(anhydrous)N-Acetylmuramyl-tripeptide beta -1,4-N-acetylglucosaminidase, encoded by k141_24_21 or k141_62_119.
- 1,6-anhydrous-N-Acetylmuramyl-tripeptide + H2O -> L-alanine-D-glutamate-meso-2,6-diaminoheptanedioate + 1,6-anhydrous-N-Acetylmuramate in the cytosol. Anhydrous-N-Acetylmuramyl-tripeptide amidase, encoded by k141_25_18.
- N-Acetyl-D-glucosamine(anhydrous)N-Acetylmuramyl-tetrapeptide [periplasm] + H+ [periplasm] -> N-Acetyl-D-glucosamine(anhydrous)N-Acetylmuramyl-tetrapeptide [cytosol] + H+ [cytosol]. GlcNAc-anhMurNAc tetrapeptide transport in via proton symport (periplasm), encoded by k141_111_80.
- N-Acetyl-D-glucosamine(anhydrous)N-Acetylmuramyl-tetrapeptide + H2O -> L-alanine-D-glutamate-meso-2,6-diaminoheptanedioate-D-alanine + N-Acetyl-D-glucosamine(anhydrous)N-Acetylmuramic acid in the cytosol. N-Acetyl-D-glucosamine(anhydrous)N-Acetylmuramyl-tetrapeptide amidase, encoded by k141_25_18.
- L-alanine-D-glutamate-meso-2,6-diaminoheptanedioate-D-alanine + H2O -> L-alanine-D-glutamate-meso-2,6-diaminoheptanedioate + D-Alanine in the cytosol. Tetrapeptide L,D-carboxypeptidase, encoded by k141_73_97.
- L-alanine-D-glutamate-meso-2,6-diaminoheptanedioate-D-alanine + ATP + UDP-N-acetylmuramate -> ADP + H+ + Phosphate + UDP-N-acetylmuramoyl-L-alanyl-D-gamma-glutamyl-meso-2,6-diaminopimelate-D-alanine in the cytosol. UDP-N-acetylmuramate:L-alanyl-gamma-D-glutamyl-meso-diaminopimelate-D-alanine ligase, encoded by k141_111_267.
- H2O + UDP-N-acetylmuramoyl-L-alanyl-D-gamma-glutamyl-meso-2,6-diaminopimelate-D-alanine -> D-Alanine + UDP-N-acetylmuramoyl-L-alanyl-D-gamma-glutamyl-meso-2,6-diaminopimelate in the cytosol. UDP-N-acetylmuramoyl-L-alanyl-D-gamma-glutamyl-meso-2,6-diaminopimelate-D-alanine L,D-carboxypeptidase, encoded by k141_73_97.
- N-Acetyl-D-glucosamine(anhydrous)N-Acetylmuramyl-tetrapeptide + H2O -> D-Alanine + N-Acetyl-D-glucosamine(anhydrous)N-Acetylmuramyl-tripeptide in the cytosol. N-Acetyl-D-glucosamine(anhydrous)N-Acetylmuramyl-tetrapeptide L,D-carboxypeptidase, encoded by k141_73_97.
- N-Acetyl-D-glucosamine(anhydrous)N-Acetylmuramyl-tetrapeptide + H2O -> N-Acetyl-D-glucosamine + 1,6-anhydrous-N-Acetylmuramyl-tetrapeptide in the cytosol. N-Acetyl-D-glucosamine(anhydrous)N-Acetylmuramyl-tetrapeptide beta -1,4-N-acetylglucosaminidase, encoded by k141_24_21 or k141_62_119.
- 1,6-anhydrous-N-Acetylmuramyl-tetrapeptide + H2O -> L-alanine-D-glutamate-meso-2,6-diaminoheptanedioate-D-alanine + 1,6-anhydrous-N-Acetylmuramate in the cytosol. Anhydrous-N-Acetylmuramyl-tetrapeptide amidase, encoded by k141_25_18.
- 1,6-anhydrous-N-Acetylmuramyl-tetrapeptide + H2O -> D-Alanine + 1,6-anhydrous-N-Acetylmuramyl-tripeptide in the cytosol. Anhydrous-N-Acetylmuramyl-tetrapeptide L,D-carboxypeptidase, encoded by k141_73_97.
- H2O + Two disacharide linked murein units, tetrapeptide corsslinked tetrapeptide (A2pm->D-ala) (middle of chain) -> Two linked disacharide tetrapeptide murein units (uncrosslinked, middle of chain) in the periplasm. Murein D,D-endopeptidase (murein4px4p) (periplasm), encoded by k141_122_138 or k141_19_51 or k141_28_25.
- Two linked disacharide tetrapeptide murein units (uncrosslinked, middle of chain) -> 2 N-Acetyl-D-glucosamine(anhydrous)N-Acetylmuramyl-tetrapeptide in the periplasm. Murein lytic transglycosylase (murein4p4p) (periplasm), encoded by k141_126_24 or k141_28_28 or k141_29_161.
- H2O + Two disacharide linked murein units, tripeptide crosslinked tripeptide (A2pm->A2pm) (middle of chain) -> Two linked disacharide tripeptide murein units (uncrosslinked, middle of chain) in the periplasm. Murein L,D-endopeptidase (murein3px3p) (periplasm), encoded by k141_111_149 or k141_121_6 or k141_21_9 or k141_28_25.
- Two linked disacharide tripeptide murein units (uncrosslinked, middle of chain) -> 2 N-Acetyl-D-glucosamine(anhydrous)N-Acetylmuramyl-tripeptide in the periplasm. Murein lytic transglycosylase (murein3p3p) (periplasm), encoded by k141_126_24 or k141_28_28 or k141_29_161.
- H2O + Two disacharide linked murein units, pentapeptide corsslinked tripeptide (A2pm->A2pm) (middle of chain) -> Two linked disacharide pentapeptide and tripeptide murein units (uncrosslinked, middle of chain) in the periplasm. Murein L,D-endopeptidase (murein5px3p) (periplasm), encoded by k141_111_149 or k141_121_6 or k141_21_9 or k141_28_25.
- Two linked disacharide tetrapeptide and tripeptide murein units (uncrosslinked, middle of chain) -> N-Acetyl-D-glucosamine(anhydrous)N-Acetylmuramyl-tripeptide + N-Acetyl-D-glucosamine(anhydrous)N-Acetylmuramyl-tetrapeptide in the periplasm. Murein lytic transglycosylase (murein4p3p) (periplasm), encoded by k141_126_24 or k141_28_28 or k141_29_161.

Genes: k141_73_97, k141_122_138, k141_25_18, k141_24_21, k141_62_119, k141_111_80, k141_54_89, k141_26_35, k141_28_45, k141_19_51, k141_28_25, k141_111_149, k141_121_6, k141_21_9, k141_126_24, k141_28_28, k141_29_161, k141_111_267